One subsystem of phaeogem Phytophthora infestans, a genome-scale metabolic model of Phytophthora infestans: 3 reactions and 6 genes.

1. AMP:pyrophosphate phosphoribosyltransferase
   adenine + 5-phospho-α-D-ribose 1-diphosphate -> AMP + diphosphate  (cytosol)
   Genes: (PITG_00211T0 and PITG_21127T0) or (PITG_21127T0)

2. Pyrophosphate phosphohydrolase
   H2O + diphosphate -> H+ + 2 phosphate  (cytosol)
   Genes: (PITG_06731T0) or (PITG_05615T0) or (PITG_12853T0)

3. phosphoribosyl 1,2-cyclic phosphodiesterase
   5-phospho-α-D-ribose 1,2-cyclic phosphate + H2O -> H+ + α-D-ribose 1,5-bisphosphate  (cytosol)
   Genes: PITG_00528T0

Subsystem: glyphosate degradation III